A KEGG organism pathway
Organism: Moraxella sp. FZFQ2102 (Prokaryotes > Bacteria > other Gammaproteobacteria > Moraxella) (part 2 of 2)
Projected from a reference pathway through KEGG orthologs, so not all of it need apply to this organism.

## Further reactions
* Glycine <=> Ammonia. Glycine + Tetrahydrofolate + NAD+ <=> 5,10-Methylenetetrahydrofolate + Ammonia + CO2 + NADH + H+ (R01221, EC 1.4.1.27). Catalysed by glycine cleavage system P protein (glycine dehydrogenase): gcvP (NGM44_09275); dihydrolipoyl dehydrogenase: lpdA (NGM44_06330); glycine cleavage system T protein (aminomethyltransferase): gcvT (NGM44_09290); glycine cleavage system H protein: gcvH (NGM44_09285).
* 1,4-Dihydroxy-2-naphthoate + all-trans-Polyprenyl diphosphate <=> Demethylmenaquinol. all-trans-Polyprenyl diphosphate + 1,4-Dihydroxy-2-naphthoate <=> Demethylmenaquinol + Diphosphate + CO2 (R10757, EC 2.5.1.74). Catalysed by 1,4-dihydroxy-2-naphthoate polyprenyltransferase: NGM44_08750.
* Demethylmenaquinol <=> Menaquinol. Demethylmenaquinol + S-Adenosyl-L-methionine <=> Menaquinol + S-Adenosyl-L-homocysteine (R09736, EC 2.1.1.163). Catalysed by demethylmenaquinone methyltransferase / 2-methoxy-6-polyprenyl-1,4-benzoquinol methylase: ubiE.
* D-Mannose 6-phosphate <=> D-Mannose 1-phosphate (R01818, EC 5.4.2.8). Catalysed by phosphomannomutase: NGM44_06265.
* Anthraniloyl-CoA <=> 2-Methylquinolin-4-ol. Anthraniloyl-CoA + 2 Malonyl-CoA <=> 2-Methylquinolin-4-ol + 3 CO2 + 3 CoA (R12049, EC 2.3.1.-). Catalysed by acyl carrier protein: acpP (NGM44_07160).
* Indoleglycerol phosphate <=> Indole. Indoleglycerol phosphate <=> Indole + D-Glyceraldehyde 3-phosphate (R02340, EC 4.2.1.20). Catalysed by tryptophan synthase alpha chain: trpA; tryptophan synthase beta chain: trpB.
* L-Methionine <=> S-Adenosyl-L-methionine. Orthophosphate + Diphosphate + S-Adenosyl-L-methionine <=> ATP + L-Methionine + H2O (R00177, EC 2.5.1.6). Catalysed by S-adenosylmethionine synthetase: metK (NGM44_08840).
* L-Arogenate <=> L-Phenylalanine. L-Arogenate <=> L-Phenylalanine + H2O + CO2 (R00691, EC 4.2.1.51, 4.2.1.91). Catalysed by cyclohexadienyl dehydratase: NGM44_08870; chorismate mutase / prephenate dehydratase: pheA.
* L-Glutamate + L-Cysteine => gamma-L-Glutamyl-L-cysteine. ATP + L-Glutamate + L-Cysteine <=> ADP + Orthophosphate + gamma-L-Glutamyl-L-cysteine (R00894, EC 6.3.2.2). Catalysed by glutamate---cysteine ligase: gshA (NGM44_05980).
* trans,trans-Farnesyl diphosphate <=> di-trans,poly-cis-Undecaprenyl diphosphate. trans,trans-Farnesyl diphosphate + 8 Isopentenyl diphosphate <=> di-trans,poly-cis-Undecaprenyl diphosphate + 8 Diphosphate (R06447, EC 2.5.1.31). Catalysed by undecaprenyl diphosphate synthase: uppS (NGM44_08995).
* trans,trans-Farnesyl diphosphate <=> all-trans-Octaprenyl diphosphate. trans,trans-Farnesyl diphosphate + 5 Isopentenyl diphosphate <=> all-trans-Octaprenyl diphosphate + 5 Diphosphate (R09248, EC 2.5.1.90). Catalysed by octaprenyl-diphosphate synthase: NGM44_09210.
* Acyl-carrier protein + Malonyl-CoA <=> Malonyl-[acyl-carrier protein]. Malonyl-CoA + Acyl-carrier protein <=> CoA + Malonyl-[acyl-carrier protein] (R01626, EC 2.3.1.39). Catalysed by [acyl-carrier-protein] S-malonyltransferase: fabD (NGM44_07145).
* Acetyl-CoA <=> Malonyl-CoA. ATP + Acetyl-CoA + HCO3- <=> ADP + Orthophosphate + Malonyl-CoA (R00742, EC 6.4.1.2). Catalysed by acetyl-CoA carboxylase, biotin carboxylase subunit: accC (NGM44_10760); acetyl-CoA carboxylase carboxyl transferase subunit alpha: NGM44_06820; acetyl-CoA carboxylase carboxyl transferase subunit beta: accD (NGM44_08175); acetyl-CoA carboxylase biotin carboxyl carrier protein: accB (NGM44_08065), accB (NGM44_10755).
* Propanoyl-CoA + Acetyl-CoA <=> 2-Methylacetoacetyl-CoA. Propanoyl-CoA + Acetyl-CoA <=> CoA + 2-Methylacetoacetyl-CoA (R00927, EC 2.3.1.16). Catalysed by acetyl-CoA acyltransferase: fadA.
* Acetaldehyde <=> Acetate. Acetaldehyde + NADP+ + H2O <=> Acetate + NADPH + H+ (R00711, EC 1.2.1.-). Catalysed by aldehyde dehydrogenase: NGM44_06315.
* Malonyl-CoA <=> Dodecanoyl-[acyl-carrier protein]. Malonyl-CoA + Acetyl-CoA <=> Dodecanoyl-[acyl-carrier protein] (R11671). Catalysed by 3-oxoacyl-[acyl-carrier protein] reductase: NGM44_01505, fabG (NGM44_07150); enoyl-[acyl-carrier protein] reductase I: NGM44_00935; [acyl-carrier-protein] S-malonyltransferase: fabD.
* Pyruvate <=> Phosphoenolpyruvate. ATP + Pyruvate + H2O <=> AMP + Phosphoenolpyruvate + Orthophosphate (R00199, EC 2.7.9.2). Catalysed by pyruvate, water dikinase: ppsA (NGM44_09385).
* Pyruvate <=> Acetyl-CoA. Pyruvate + CoA + NAD+ <=> Acetyl-CoA + CO2 + NADH + H+ (R00209, EC 1.2.1.104). Catalysed by pyruvate dehydrogenase E1 component: aceE (NGM44_10190); dihydrolipoyl dehydrogenase: lpdA; pyruvate dehydrogenase E2 component (dihydrolipoyllysine-residue acetyltransferase): NGM44_10195.
* Oxaloacetate <=> Phosphoenolpyruvate. GTP + Oxaloacetate <=> GDP + Phosphoenolpyruvate + CO2 (R00431, EC 4.1.1.32). Catalysed by phosphoenolpyruvate carboxykinase (GTP): NGM44_10080.
* Oxaloacetate <=> Phosphoenolpyruvate. ITP + Oxaloacetate <=> IDP + Phosphoenolpyruvate + CO2 (R00726, EC 4.1.1.32). Catalysed by phosphoenolpyruvate carboxykinase (GTP): NGM44_10080.
* Sinapyl alcohol <=> Syringyl lignin (R03919, EC 1.11.1.21). Catalysed by catalase-peroxidase: katG (NGM44_07470).
* L-Tyrosine <=> 3-(4-Hydroxyphenyl)pyruvate. L-Tyrosine + 2-Oxoglutarate <=> 3-(4-Hydroxyphenyl)pyruvate + L-Glutamate (R00734, EC 2.6.1.57, 2.6.1.9). Catalysed by histidinol-phosphate aminotransferase: hisC; aromatic-amino-acid transaminase: NGM44_05335.
* Coniferyl alcohol <=> Guaiacyl lignin (R02596, EC 1.11.1.21). Catalysed by catalase-peroxidase: katG.
* 4-Coumaryl alcohol <=> p-Hydroxyphenyl lignin (R04007, EC 1.11.1.21). Catalysed by catalase-peroxidase: katG.
* Dimethylallyl diphosphate <=> tRNA containing 6-isopentenyladenosine. Dimethylallyl diphosphate + tRNA adenine <=> Diphosphate + tRNA containing 6-isopentenyladenosine (R01122, EC 2.5.1.75). Catalysed by tRNA dimethylallyltransferase: miaA (NGM44_10045).
* Dimethylallyl diphosphate <=> 1-Hydroxy-2-methyl-2-butenyl 4-diphosphate. Dimethylallyl diphosphate + 2 Oxidized ferredoxin + H2O <=> 1-Hydroxy-2-methyl-2-butenyl 4-diphosphate + 2 Reduced ferredoxin + 2 H+ (R08210, EC 1.17.7.4). Catalysed by 4-hydroxy-3-methylbut-2-en-1-yl diphosphate reductase: ispH.
* Menaquinone <=> Menaquinol. Menaquinone + H+ + NADH <=> Menaquinol + NAD+ (R02964, EC 1.6.5.2). Catalysed by NAD(P)H dehydrogenase (quinone): NGM44_00085, wrbA (NGM44_06465).
* Phylloquinol <=> Phylloquinone. Phylloquinone + NADH + H+ <=> Phylloquinol + NAD+ (R03816, EC 1.6.5.2). Catalysed by NAD(P)H dehydrogenase (quinone): NGM44_00085, wrbA.
* L-Valine <=> 3-Methyl-2-oxobutanoic acid. L-Valine + Pyruvate <=> 3-Methyl-2-oxobutanoic acid + L-Alanine (R01215, EC 2.6.1.66). Catalysed by valine--pyruvate aminotransferase: NGM44_05420; alanine-synthesizing transaminase: NGM44_01245.
* 2-Oxoglutarate <=> Succinyl-CoA. 2-Oxoglutarate + CoA + NAD+ <=> Succinyl-CoA + CO2 + NADH + H+ (R08549, EC 1.2.1.105). Catalysed by 2-oxoglutarate dehydrogenase E1 component: NGM44_06320; dihydrolipoyl dehydrogenase: lpdA; 2-oxoglutarate dehydrogenase E2 component (dihydrolipoamide succinyltransferase): odhB (NGM44_06325).
* L-Glutamate <=> 2-Oxoglutarate. 2 L-Glutamate + NADP+ <=> L-Glutamine + 2-Oxoglutarate + NADPH + H+ (R00114, EC 1.4.1.13). Catalysed by glutamate synthase (NADPH) large chain: gltB (NGM44_09575); glutamate synthase (NADPH) small chain: NGM44_09570.
* L-Glutamate <=> L-Glutamyl 5-phosphate. ATP + L-Glutamate <=> ADP + L-Glutamyl 5-phosphate (R00239, EC 2.7.2.11). Catalysed by glutamate 5-kinase: proB (NGM44_01520).
* L-Glutamate <=> N-Acetyl-L-glutamate. Acetyl-CoA + L-Glutamate <=> CoA + N-Acetyl-L-glutamate (R00259, EC 2.3.1.1). Catalysed by glutamate N-acetyltransferase / amino-acid N-acetyltransferase: argJ (NGM44_10680); amino-acid N-acetyltransferase: argA (NGM44_06200).
* N-Acetyl-L-glutamate <=> N-Acetyl-L-glutamate 5-phosphate. ATP + N-Acetyl-L-glutamate <=> ADP + N-Acetyl-L-glutamate 5-phosphate (R02649, EC 2.7.2.8). Catalysed by acetylglutamate kinase: argB (NGM44_02205).
* L-Glutamate + L-Aspartate 4-semialdehyde <=> 2-Oxoglutarate + L-2,4-Diaminobutanoate (R06977, EC 2.6.1.76). Catalysed by diaminobutyrate-2-oxoglutarate transaminase: NGM44_02490.
* Links L-2,4-Diaminobutanoate and 1,3-Diaminopropane. L-2,4-Diaminobutanoate <=> 1,3-Diaminopropane + CO2 (R07650, EC 4.1.1.86). Catalysed by L-2,4-diaminobutyrate decarboxylase: NGM44_02455.
* Uroporphyrinogen I <=> Coproporphyrinogen I. Uroporphyrinogen I <=> Coproporphyrinogen I + 4 CO2 (R04972, EC 4.1.1.37). Catalysed by uroporphyrinogen decarboxylase: hemE.
* 3-Phospho-D-glycerate <=> 3-Phospho-D-glyceroyl phosphate. ATP + 3-Phospho-D-glycerate <=> ADP + 3-Phospho-D-glyceroyl phosphate (R01512, EC 2.7.2.3). Catalysed by phosphoglycerate kinase: NGM44_00520.
* 3-Phospho-D-glycerate <=> 3-Phosphonooxypyruvate. 3-Phospho-D-glycerate + NAD+ <=> 3-Phosphonooxypyruvate + NADH + H+ (R01513, EC 1.1.1.95). Catalysed by D-3-phosphoglycerate dehydrogenase / 2-oxoglutarate reductase: serA (NGM44_03695).
* L-Serine <=> Pyruvate. L-Serine <=> Pyruvate + Ammonia (R00220, EC 4.3.1.17, 4.3.1.19). Catalysed by L-serine dehydratase: NGM44_10165; threonine dehydratase: ilvA (NGM44_08460).
* L-Serine <=> O-Phospho-L-serine. O-Phospho-L-serine + H2O <=> L-Serine + Orthophosphate (R00582, EC 3.1.3.3). Catalysed by phosphoserine phosphatase: serB (NGM44_02815).
* O-Phospho-L-serine <=> 3-Phosphonooxypyruvate. O-Phospho-L-serine + 2-Oxoglutarate <=> 3-Phosphonooxypyruvate + L-Glutamate (R04173, EC 2.6.1.52). Catalysed by phosphoserine aminotransferase: serC (NGM44_00160).
* L-Cystathionine <=> L-Homocysteine. L-Cystathionine + H2O <=> L-Homocysteine + Ammonia + Pyruvate (R01286, EC 4.4.1.13). Catalysed by cysteine-S-conjugate beta-lyase: NGM44_06275.
* L-Homocysteine <=> L-Methionine. 5-Methyltetrahydrofolate + L-Homocysteine <=> Tetrahydrofolate + L-Methionine (R00946, EC 2.1.1.13). Catalysed by 5-methyltetrahydrofolate--homocysteine methyltransferase: metH (NGM44_02120).
* 2-(2'-Methylthio)ethylmalic acid <=> 3-(2'-Methylthio)ethylmalic acid (R08620, EC 4.2.1.170). Catalysed by 3-isopropylmalate/(R)-2-methylmalate dehydratase large subunit: leuC.
* 2-Oxo-5-methylthiopentanoic acid <=> Homomethionine. 2-Oxo-5-methylthiopentanoic acid + L-Amino acid <=> Homomethionine + 2-Oxo acid (R08622, EC 2.6.1.-). Catalysed by branched-chain amino acid aminotransferase: NGM44_00780.
* L-Homocysteine <=> L-Methionine. 5-Methyltetrahydropteroyltri-L-glutamate + L-Homocysteine <=> Tetrahydropteroyltri-L-glutamate + L-Methionine (R04405, EC 2.1.1.14). Catalysed by 5-methyltetrahydropteroyltriglutamate--homocysteine methyltransferase: NGM44_01885.
* 2-Phospho-D-glycerate <=> Phosphoenolpyruvate. 2-Phospho-D-glycerate <=> Phosphoenolpyruvate + H2O (R00658, EC 4.2.1.11). Catalysed by enolase 1/2/3: eno (NGM44_08705).
* 2-Phospho-D-glycerate <=> 3-Phospho-D-glycerate (R01518, EC 5.4.2.12). Catalysed by 2,3-bisphosphoglycerate-independent phosphoglycerate mutase: gpmI (NGM44_09985).
* Ammonia <=> L-Glutamine. L-Glutamine + H2O <=> L-Glutamate + Ammonia (R00256, EC 6.3.5.5). Catalysed by carbamoyl-phosphate synthase large subunit: carB; carbamoyl-phosphate synthase small subunit: carA.
* L-Proline <=> (S)-1-Pyrroline-5-carboxylate. L-Proline + NAD+ <=> (S)-1-Pyrroline-5-carboxylate + NADH + H+ (R01248, EC 1.5.1.2). Catalysed by pyrroline-5-carboxylate reductase: proC (NGM44_06830).
* L-Proline <=> (S)-1-Pyrroline-5-carboxylate. L-Proline + NADP+ <=> (S)-1-Pyrroline-5-carboxylate + NADPH + H+ (R01251, EC 1.5.1.2). Catalysed by pyrroline-5-carboxylate reductase: proC.
* L-Proline <=> (S)-1-Pyrroline-5-carboxylate. L-Proline + Quinone <=> (S)-1-Pyrroline-5-carboxylate + Hydroquinone (R01253, EC 1.5.5.2). Catalysed by RHH-type transcriptional regulator, proline utilization regulon repressor / proline dehydrogenase / delta 1-pyrroline-5-carboxylate dehydrogenase: putA (NGM44_10100).
* CDP-diacylglycerol <=> Phosphatidylserine. CDP-diacylglycerol + L-Serine <=> CMP + Phosphatidylserine (R01800, EC 2.7.8.8). Catalysed by CDP-diacylglycerol---serine O-phosphatidyltransferase: pssA (NGM44_07520).
* Phosphatidylserine <=> Phosphatidylethanolamine. Phosphatidylserine <=> Phosphatidylethanolamine + CO2 (R02055, EC 4.1.1.65). Catalysed by phosphatidylserine decarboxylase: asd (NGM44_04085).
* Phosphatidate <=> CDP-diacylglycerol. CTP + Phosphatidate <=> Diphosphate + CDP-diacylglycerol (R01799, EC 2.7.7.41). Catalysed by phosphatidate cytidylyltransferase: NGM44_09000.
* 1,2-Diacyl-sn-glycerol <=> Phosphatidate. ATP + 1,2-Diacyl-sn-glycerol <=> ADP + Phosphatidate (R02240, EC 2.7.1.107). Catalysed by diacylglycerol kinase (ATP): NGM44_09440.
* Links Triacylglycerol and 1,2-Diacyl-sn-glycerol. Triacylglycerol + CoA <=> 1,2-Diacyl-sn-glycerol + Acyl-CoA (R02251, EC 2.3.1.20). Catalysed by wax synthase / diacylglycerol O-acyltransferase: NGM44_02885.
* Phosphatidylcholine <=> (9Z,12Z,15Z)-Octadecatrienoic acid. Phosphatidylcholine + H2O <=> 1-Acyl-sn-glycero-3-phosphocholine + (9Z,12Z,15Z)-Octadecatrienoic acid (R07859, EC 3.1.1.4). Catalysed by phospholipase A1/A2: NGM44_02315.
* Phosphatidylcholine <=> (9Z,12Z,15Z)-Octadecatrienoic acid. Phosphatidylcholine + H2O <=> 2-Acyl-sn-glycero-3-phosphocholine + (9Z,12Z,15Z)-Octadecatrienoic acid (R07860, EC 3.1.1.32). Catalysed by phospholipase A1/A2: NGM44_02315.
* ADP <=> ATP. ATP + NDP <=> ADP + Nucleoside triphosphate (R00331, EC 2.7.4.6). Catalysed by nucleoside-diphosphate kinase: ndk (NGM44_01735).
* L-Ornithine <=> L-Glutamate 5-semialdehyde. L-Ornithine + 2-Oxoglutarate <=> L-Glutamate 5-semialdehyde + L-Glutamate (R00667, EC 2.6.1.13). Catalysed by ornithine--oxo-acid transaminase: NGM44_10155.
* L-Glutamate 5-semialdehyde <=> L-Glutamyl 5-phosphate. L-Glutamate 5-semialdehyde + Orthophosphate + NADP+ <=> L-Glutamyl 5-phosphate + NADPH + H+ (R03313, EC 1.2.1.41). Catalysed by glutamate-5-semialdehyde dehydrogenase: NGM44_06095.
* N-Acetyl-L-glutamate 5-semialdehyde <=> N-Acetyl-L-glutamate 5-phosphate. N-Acetyl-L-glutamate 5-semialdehyde + Orthophosphate + NADP+ <=> N-Acetyl-L-glutamate 5-phosphate + NADPH + H+ (R03443, EC 1.2.1.38). Catalysed by N-acetyl-gamma-glutamyl-phosphate reductase: argC (NGM44_09055).
* L-Ornithine <=> Putrescine. L-Ornithine <=> Putrescine + CO2 (R00670, EC 4.1.1.17). Catalysed by ornithine decarboxylase: NGM44_05425.
* sn-Glycerol 3-phosphate <=> Glycerone phosphate. sn-Glycerol 3-phosphate + NAD+ <=> Glycerone phosphate + NADH + H+ (R00842, EC 1.1.1.94). Catalysed by glycerol-3-phosphate dehydrogenase (NAD(P)+): NGM44_00700.
* sn-Glycerol 3-phosphate <=> Glycerone phosphate. sn-Glycerol 3-phosphate + NADP+ <=> Glycerone phosphate + NADPH + H+ (R00844, EC 1.1.1.94). Catalysed by glycerol-3-phosphate dehydrogenase (NAD(P)+): NGM44_00700.
* sn-Glycerol 3-phosphate <=> 1-Acyl-sn-glycerol 3-phosphate. sn-Glycerol 3-phosphate + Acyl-CoA <=> 1-Acyl-sn-glycerol 3-phosphate + CoA (R00851, EC 2.3.1.15). Catalysed by glycerol-3-phosphate O-acyltransferase: plsB (NGM44_05705).
* D-Ribulose 5-phosphate <=> D-Xylulose 5-phosphate (R01529, EC 5.1.3.1). Catalysed by ribulose-phosphate 3-epimerase: rpe (NGM44_00290).
* 2-Polyprenyl-6-methoxyphenol <=> 2-Polyprenyl-6-methoxy-1,4-benzoquinone. 2-Polyprenyl-6-methoxyphenol + Oxygen <=> 2-Polyprenyl-6-methoxy-1,4-benzoquinone + H2O (R08773, EC 1.14.13.-). Catalysed by 2-octaprenyl-6-methoxyphenol hydroxylase: NGM44_09230.
* 2-Polyprenyl-6-methoxy-1,4-benzoquinone <=> 2-Polyprenyl-3-methyl-6-methoxy-1,4-benzoquinone. 2-Polyprenyl-6-methoxy-1,4-benzoquinone + S-Adenosyl-L-methionine <=> 2-Polyprenyl-3-methyl-6-methoxy-1,4-benzoquinone + S-Adenosyl-L-homocysteine (R08774). Catalysed by demethylmenaquinone methyltransferase / 2-methoxy-6-polyprenyl-1,4-benzoquinol methylase: ubiE.
* D-Fructose 1,6-bisphosphate <=> Glycerone phosphate + D-Glyceraldehyde 3-phosphate (R01068, EC 4.1.2.13). Catalysed by fructose-bisphosphate aldolase, class II: fba (NGM44_00510).
* D-Glyceraldehyde 3-phosphate <=> Glycerone phosphate (R01015, EC 5.3.1.1). Catalysed by triosephosphate isomerase (TIM): tpiA (NGM44_04665).
* D-Glyceraldehyde 3-phosphate <=> 3-Phospho-D-glyceroyl phosphate. D-Glyceraldehyde 3-phosphate + Orthophosphate + NAD+ <=> 3-Phospho-D-glyceroyl phosphate + NADH + H+ (R01061, EC 1.2.1.12). Catalysed by glyceraldehyde 3-phosphate dehydrogenase (phosphorylating): NGM44_01575, NGM44_08610.
* D-Glyceraldehyde 3-phosphate + D-Fructose 6-phosphate <=> D-Erythrose 4-phosphate + D-Xylulose 5-phosphate. D-Fructose 6-phosphate + D-Glyceraldehyde 3-phosphate <=> D-Erythrose 4-phosphate + D-Xylulose 5-phosphate (R01067, EC 2.2.1.1). Catalysed by transketolase: tkt (NGM44_08600).
* D-Glyceraldehyde 3-phosphate + Sedoheptulose 7-phosphate <=> D-Xylulose 5-phosphate + D-Ribose 5-phosphate. Sedoheptulose 7-phosphate + D-Glyceraldehyde 3-phosphate <=> D-Ribose 5-phosphate + D-Xylulose 5-phosphate (R01641, EC 2.2.1.1). Catalysed by transketolase: tkt.
* D-Ribose 5-phosphate <=> 5-Phospho-alpha-D-ribose 1-diphosphate. ATP + D-Ribose 5-phosphate <=> AMP + 5-Phospho-alpha-D-ribose 1-diphosphate (R01049, EC 2.7.6.1). Catalysed by ribose-phosphate pyrophosphokinase: NGM44_03430.
* D-Ribose 5-phosphate <=> D-Ribulose 5-phosphate (R01056, EC 5.3.1.6). Catalysed by ribose 5-phosphate isomerase A: rpiA (NGM44_00685).
* D-Glyceraldehyde 3-phosphate + Sedoheptulose 7-phosphate <=> D-Erythrose 4-phosphate + D-Fructose 6-phosphate. Sedoheptulose 7-phosphate + D-Glyceraldehyde 3-phosphate <=> D-Erythrose 4-phosphate + D-Fructose 6-phosphate (R08575, EC 2.2.1.2). Catalysed by transaldolase: NGM44_00355.
* D-Fructose 6-phosphate <=> D-Fructose 1,6-bisphosphate. D-Fructose 1,6-bisphosphate + H2O <=> D-Fructose 6-phosphate + Orthophosphate (R00762, EC 3.1.3.11). Catalysed by fructose-1,6-bisphosphatase I: NGM44_08290.
* 2-Oxoadipate <=> Glutaryl-CoA. 2-Oxoadipate + CoA + NAD+ <=> Glutaryl-CoA + CO2 + NADH + H+ (R01933, EC 1.2.1.-). Catalysed by dihydrolipoyl dehydrogenase: lpdA; 2-oxoglutarate dehydrogenase E2 component (dihydrolipoamide succinyltransferase): odhB.
* Indole <=> L-Tryptophan. L-Serine + Indole <=> L-Tryptophan + H2O (R00674, EC 4.2.1.20). Catalysed by tryptophan synthase alpha chain: trpA; tryptophan synthase beta chain: trpB.
* Prephenate <=> 3-(4-Hydroxyphenyl)pyruvate. Prephenate + NAD+ <=> 3-(4-Hydroxyphenyl)pyruvate + CO2 + NADH + H+ (R01728, EC 1.3.1.12). Catalysed by cyclohexadieny/prephenate dehydrogenase / 3-phosphoshikimate 1-carboxyvinyltransferase: NGM44_00345.
* Isocitrate <=> Oxalosuccinate. Isocitrate + NADP+ <=> Oxalosuccinate + NADPH + H+ (R01899, EC 1.1.1.42). Catalysed by isocitrate dehydrogenase: NGM44_07375.
* Oxalosuccinate <=> 2-Oxoglutarate. Oxalosuccinate <=> 2-Oxoglutarate + CO2 (R00268, EC 1.1.1.42). Catalysed by isocitrate dehydrogenase: NGM44_07375.
* (S)-Malate <=> Oxaloacetate. (S)-Malate + Quinone <=> Oxaloacetate + Hydroquinone (R00361, EC 1.1.5.4). Catalysed by malate dehydrogenase (quinone): mqo (NGM44_03085).
* (S)-Malate <=> Fumarate. (S)-Malate <=> Fumarate + H2O (R01082, EC 4.2.1.2). Catalysed by fumarate hydratase, class I: NGM44_04420.
* alpha-D-Glucose 6-phosphate <=> beta-D-Glucose 6-phosphate (R02739, EC 5.3.1.9). Catalysed by glucose-6-phosphate isomerase: pgi (NGM44_05740).
* alpha-D-Glucose 6-phosphate <=> beta-D-Fructose 6-phosphate (R02740, EC 5.3.1.9). Catalysed by glucose-6-phosphate isomerase: pgi.
* alpha-D-Glucose 6-phosphate <=> D-Fructose 6-phosphate (R13199, EC 5.3.1.9). Catalysed by glucose-6-phosphate isomerase: pgi.
* D-Glucose 6-phosphate <=> D-Fructose 6-phosphate (R00771, EC 5.3.1.9). Catalysed by glucose-6-phosphate isomerase: pgi.
* 1D-myo-Inositol 3-phosphate <=> myo-Inositol. 1D-myo-Inositol 3-phosphate + H2O <=> myo-Inositol + Orthophosphate (R01187, EC 3.1.3.25). Catalysed by myo-inositol-1(or 4)-monophosphatase: NGM44_02935.
* L-Homoserine <=> O-Succinyl-L-homoserine. Succinyl-CoA + L-Homoserine <=> CoA + O-Succinyl-L-homoserine (R01777, EC 2.3.1.46). Catalysed by homoserine O-acetyltransferase/O-succinyltransferase: NGM44_07360.
* Succinate <=> Fumarate. Quinone + Succinate <=> Hydroquinone + Fumarate (R02164, EC 1.3.5.1). Catalysed by succinate dehydrogenase flavoprotein subunit: sdhA (NGM44_06120); succinate dehydrogenase iron-sulfur subunit: NGM44_06125; succinate dehydrogenase cytochrome b subunit: sdhC (NGM44_06110); succinate dehydrogenase membrane anchor subunit: sdhD (NGM44_06115).
* Succinate <=> Succinyl-CoA. Succinyl-CoA + Acetate <=> Acetyl-CoA + Succinate (R10343, EC 2.8.3.18). Catalysed by succinyl-CoA:acetate CoA-transferase: NGM44_09045.
* L-Threonine <=> Glycine. L-Threonine <=> Glycine + Acetaldehyde (R00751, EC 4.1.2.48). Catalysed by threonine aldolase: NGM44_08390.
* L-Threonine <=> 2-Oxobutanoate. L-Threonine <=> 2-Oxobutanoate + Ammonia (R00996, EC 4.3.1.19). Catalysed by threonine dehydratase: ilvA.
* Penicillin <=> Penicilloic acid. Penicillin + H2O <=> Penicilloic acid (R06363, EC 3.5.2.6). Catalysed by beta-lactamase class A: blaROB (NGM44_03820), blaROB (NGM44_08055).
* Fe-coproporphyrin III <=> Coproporphyrin III. Fe-coproporphyrin III + 2 H+ <=> Coproporphyrin III + Fe2+ (R11329, EC 4.99.1.9). Catalysed by protoporphyrin/coproporphyrin ferrochelatase: hemH.
* Aminofructose 6-phosphate <=> Iminoerythrose 4-phosphate. Aminofructose 6-phosphate + D-Ribose 5-phosphate <=> Iminoerythrose 4-phosphate + Sedoheptulose 7-phosphate (R06590, EC 2.2.1.1). Catalysed by transketolase: tkt.
* AMP <=> ADP. ATP + AMP <=> 2 ADP (R00127, EC 2.7.4.3). Catalysed by adenylate kinase: adk (NGM44_01615).
* IMP <=> 1-(5'-Phosphoribosyl)-5-formamido-4-imidazolecarboxamide. IMP + H2O <=> 1-(5'-Phosphoribosyl)-5-formamido-4-imidazolecarboxamide (R01127, EC 3.5.4.10). Catalysed by phosphoribosylaminoimidazolecarboxamide formyltransferase / IMP cyclohydrolase: purH (NGM44_01990).
* IMP <=> Xanthosine 5'-phosphate. IMP + NAD+ + H2O <=> Xanthosine 5'-phosphate + NADH + H+ (R01130, EC 1.1.1.205). Catalysed by IMP dehydrogenase: guaB (NGM44_08585).
* Xanthosine 5'-phosphate <=> Xanthine. Xanthosine 5'-phosphate + Diphosphate <=> Xanthine + 5-Phospho-alpha-D-ribose 1-diphosphate (R02142, EC 2.4.2.8). Catalysed by hypoxanthine phosphoribosyltransferase: hpt (NGM44_01490).
* Xanthosine 5'-phosphate <=> Xanthosine. Xanthosine 5'-phosphate + H2O <=> Xanthosine + Orthophosphate (R02719, EC 3.1.3.5). Catalysed by 5'-nucleotidase: NGM44_07555.
* L-Asparagine <=> L-Aspartate. L-Asparagine + H2O <=> L-Aspartate + Ammonia (R00485, EC 3.5.1.1). Catalysed by L-asparaginase: NGM44_01105.
* Sulfate <=> Adenylyl sulfate. ATP + Sulfate <=> Diphosphate + Adenylyl sulfate (R00529, EC 2.7.7.4). Catalysed by sulfate adenylyltransferase subunit 1: NGM44_04730; sulfate adenylyltransferase subunit 2: cysD (NGM44_04735).
* Ethanol <=> Acetaldehyde. Ethanol + NADP+ <=> Acetaldehyde + NADPH + H+ (R00746, EC 1.1.1.2). Catalysed by alcohol/geraniol dehydrogenase (NADP+): NGM44_05415.
* Ethanol <=> Acetaldehyde. Ethanol + NAD+ <=> Acetaldehyde + NADH + H+ (R00754, EC 1.1.1.1). Catalysed by alcohol dehydrogenase: NGM44_00265.
* 5-Phosphoribosylamine <=> 5-Phospho-alpha-D-ribose 1-diphosphate. 5-Phosphoribosylamine + Diphosphate + L-Glutamate <=> L-Glutamine + 5-Phospho-alpha-D-ribose 1-diphosphate + H2O (R01072, EC 2.4.2.14). Catalysed by amidophosphoribosyltransferase: purF (NGM44_09980).
* L-Leucine <=> 4-Methyl-2-oxopentanoate. L-Leucine + 2-Oxoglutarate <=> 4-Methyl-2-oxopentanoate + L-Glutamate (R01090, EC 2.6.1.42). Catalysed by branched-chain amino acid aminotransferase: NGM44_00780.
* (S)-3-Hydroxybutanoyl-CoA <=> Acetoacetyl-CoA. (S)-3-Hydroxybutanoyl-CoA + NAD+ <=> Acetoacetyl-CoA + NADH + H+ (R01975, EC 1.1.1.35). Catalysed by 3-hydroxyacyl-CoA dehydrogenase / enoyl-CoA hydratase / 3-hydroxybutyryl-CoA epimerase / enoyl-CoA isomerase: fadB (NGM44_04765).
* N-Acetylornithine <=> N-Acetyl-L-glutamate 5-semialdehyde. N-Acetylornithine + 2-Oxoglutarate <=> N-Acetyl-L-glutamate 5-semialdehyde + L-Glutamate (R02283, EC 2.6.1.11). Catalysed by acetylornithine/N-succinyldiaminopimelate aminotransferase: NGM44_10820.
* Long-chain alcohol <=> Wax ester. Long-chain acyl-CoA + Long-chain alcohol <=> CoA + Wax ester (R13459, EC 2.3.1.75). Catalysed by wax synthase / diacylglycerol O-acyltransferase: NGM44_02885.
* (R,R)-Butane-2,3-diol <=> (R)-Acetoin. (R,R)-Butane-2,3-diol + NAD+ <=> (R)-Acetoin + NADH + H+ (R02946, EC 1.1.1.4). Catalysed by (R,R)-butanediol dehydrogenase / meso-butanediol dehydrogenase / diacetyl reductase: NGM44_03525.
* (S)-3-Hydroxybutanoyl-CoA <=> Crotonoyl-CoA. (S)-3-Hydroxybutanoyl-CoA <=> Crotonoyl-CoA + H2O (R03026, EC 4.2.1.17). Catalysed by 3-hydroxyacyl-CoA dehydrogenase / enoyl-CoA hydratase / 3-hydroxybutyryl-CoA epimerase / enoyl-CoA isomerase: fadB.
* 5-Phosphoribosylamine <=> 5'-Phosphoribosylglycinamide. ATP + 5-Phosphoribosylamine + Glycine <=> ADP + Orthophosphate + 5'-Phosphoribosylglycinamide (R04144, EC 6.3.4.13). Catalysed by phosphoribosylamine---glycine ligase: purD (NGM44_00380).
* 5'-Phosphoribosylglycinamide <=> 5'-Phosphoribosyl-N-formylglycinamide. 10-Formyltetrahydrofolate + 5'-Phosphoribosylglycinamide <=> Tetrahydrofolate + 5'-Phosphoribosyl-N-formylglycinamide (R04325, EC 2.1.2.2). Catalysed by phosphoribosylglycinamide formyltransferase 1: purN (NGM44_02055).
* 5'-Phosphoribosyl-N-formylglycinamide <=> 2-(Formamido)-N1-(5'-phosphoribosyl)acetamidine. ATP + 5'-Phosphoribosyl-N-formylglycinamide + L-Glutamine + H2O <=> ADP + Orthophosphate + 2-(Formamido)-N1-(5'-phosphoribosyl)acetamidine + L-Glutamate (R04463, EC 6.3.5.3). Catalysed by phosphoribosylformylglycinamidine synthase: purL (NGM44_04100).
* 2-(Formamido)-N1-(5'-phosphoribosyl)acetamidine <=> Aminoimidazole ribotide. ATP + 2-(Formamido)-N1-(5'-phosphoribosyl)acetamidine <=> ADP + Orthophosphate + Aminoimidazole ribotide (R04208, EC 6.3.3.1). Catalysed by phosphoribosylformylglycinamidine cyclo-ligase: purM (NGM44_02060).
* Aminoimidazole ribotide <=> 5-Carboxyamino-1-(5-phospho-D-ribosyl)imidazole. ATP + Aminoimidazole ribotide + HCO3- <=> ADP + Orthophosphate + 5-Carboxyamino-1-(5-phospho-D-ribosyl)imidazole (R07404, EC 6.3.4.18). Catalysed by 5-(carboxyamino)imidazole ribonucleotide synthase: NGM44_03215.
* 5-Carboxyamino-1-(5-phospho-D-ribosyl)imidazole <=> 1-(5-Phospho-D-ribosyl)-5-amino-4-imidazolecarboxylate (R07405, EC 5.4.99.18). Catalysed by 5-(carboxyamino)imidazole ribonucleotide mutase: purE (NGM44_03210).
* 1-(5-Phospho-D-ribosyl)-5-amino-4-imidazolecarboxylate <=> 1-(5'-Phosphoribosyl)-5-amino-4-(N-succinocarboxamide)-imidazole. ATP + 1-(5-Phospho-D-ribosyl)-5-amino-4-imidazolecarboxylate + L-Aspartate <=> ADP + Orthophosphate + 1-(5'-Phosphoribosyl)-5-amino-4-(N-succinocarboxamide)-imidazole (R04591, EC 6.3.2.6). Catalysed by phosphoribosylaminoimidazole-succinocarboxamide synthase: NGM44_05805.
* 1-(5'-Phosphoribosyl)-5-amino-4-(N-succinocarboxamide)-imidazole <=> 1-(5'-Phosphoribosyl)-5-amino-4-imidazolecarboxamide. 1-(5'-Phosphoribosyl)-5-amino-4-(N-succinocarboxamide)-imidazole <=> Fumarate + 1-(5'-Phosphoribosyl)-5-amino-4-imidazolecarboxamide (R04559, EC 4.3.2.2). Catalysed by adenylosuccinate lyase: purB (NGM44_01040).
* 1-(5'-Phosphoribosyl)-5-amino-4-imidazolecarboxamide <=> 1-(5'-Phosphoribosyl)-5-formamido-4-imidazolecarboxamide. 10-Formyltetrahydrofolate + 1-(5'-Phosphoribosyl)-5-amino-4-imidazolecarboxamide <=> Tetrahydrofolate + 1-(5'-Phosphoribosyl)-5-formamido-4-imidazolecarboxamide (R04560, EC 2.1.2.3). Catalysed by phosphoribosylaminoimidazolecarboxamide formyltransferase / IMP cyclohydrolase: purH.
* (2S,3S)-3-Hydroxy-2-methylbutanoyl-CoA <=> 2-Methylacetoacetyl-CoA. (2S,3S)-3-Hydroxy-2-methylbutanoyl-CoA + NAD+ <=> 2-Methylacetoacetyl-CoA + NADH + H+ (R04203, EC 1.1.1.35). Catalysed by 3-hydroxyacyl-CoA dehydrogenase / enoyl-CoA hydratase / 3-hydroxybutyryl-CoA epimerase / enoyl-CoA isomerase: fadB.
* (2S,3S)-3-Hydroxy-2-methylbutanoyl-CoA <=> 2-Methylbut-2-enoyl-CoA. (2S,3S)-3-Hydroxy-2-methylbutanoyl-CoA <=> 2-Methylbut-2-enoyl-CoA + H2O (R04204, EC 4.2.1.17). Catalysed by 3-hydroxyacyl-CoA dehydrogenase / enoyl-CoA hydratase / 3-hydroxybutyryl-CoA epimerase / enoyl-CoA isomerase: fadB.
* 2-Octaprenyl-6-methoxy-1,4-benzoquinone <=> 2-Octaprenyl-3-methyl-6-methoxy-1,4-benzoquinone. 2-Octaprenyl-6-methoxy-1,4-benzoquinone + S-Adenosyl-L-methionine <=> 2-Octaprenyl-3-methyl-6-methoxy-1,4-benzoquinone + S-Adenosyl-L-homocysteine (R04990). Catalysed by demethylmenaquinone methyltransferase / 2-methoxy-6-polyprenyl-1,4-benzoquinol methylase: ubiE.
* 2-Octaprenyl-3-methyl-5-hydroxy-6-methoxy-1,4-benzoquinone <=> Ubiquinone-8. 2-Octaprenyl-3-methyl-5-hydroxy-6-methoxy-1,4-benzoquinone + S-Adenosyl-L-methionine <=> Ubiquinone-8 + S-Adenosyl-L-homocysteine (R05614, EC 2.1.1.64). Catalysed by 2-polyprenyl-6-hydroxyphenyl methylase / 3-demethylubiquinone-9 3-methyltransferase: ubiG.
* meso-2,3-Butanediol <=> (S)-Acetoin. meso-2,3-Butanediol + NAD+ <=> (S)-Acetoin + NADH + H+ (R10504, EC 1.1.1.-). Catalysed by (R,R)-butanediol dehydrogenase / meso-butanediol dehydrogenase / diacetyl reductase: NGM44_03525.
* UDP-glucose <=> D-Glucose 1-phosphate. UTP + D-Glucose 1-phosphate <=> Diphosphate + UDP-glucose (R00289, EC 2.7.7.9). Catalysed by UTP--glucose-1-phosphate uridylyltransferase: NGM44_05735.
* Enzyme N6-(dihydrolipoyl)lysine + NAD+ <=> Enzyme N6-(lipoyl)lysine + NADH + H+ (R07618, EC 1.8.1.4). Catalysed by dihydrolipoyl dehydrogenase: lpdA.

This pathway is Biosynthesis of secondary metabolites - Moraxella sp. FZFQ2102.
KEGG pathway mora01110

## Modules complete in this genome
* Valine/isoleucine biosynthesis, pyruvate => valine / 2-oxobutanoate => isoleucine (M00019)
* Cysteine biosynthesis, serine => cysteine (M00021)
* Shikimate pathway, phosphoenolpyruvate + erythrose-4P => chorismate (M00022)
* Tryptophan biosynthesis, chorismate => tryptophan (M00023)
* Phenylalanine biosynthesis, chorismate => phenylpyruvate => phenylalanine (M00024)
* Histidine biosynthesis, PRPP => histidine (M00026)
* Tyrosine biosynthesis, chorismate => arogenate => tyrosine (M00040)
* Glyoxylate cycle (M00012)
* Threonine biosynthesis, aspartate => homoserine => threonine (M00018)
* Heme biosynthesis, plants and bacteria, glutamate => heme (M00121)
* Leucine biosynthesis, 2-oxoisovalerate => 2-oxoisocaproate (M00432)
* Siroheme biosynthesis, glutamyl-tRNA => siroheme (M00846)
* dTDP-L-Rha biosynthesis, Glc-1P => dTDP-L-Rha (M00793)
